Path2Models BMID000000142810: Peptidoglycan biosynthesis
Organism: Thermus thermophilus (strain SG0.5JP17-16)
14 reactions and 10 genes.
The model assigns no subsystems; reactions are grouped by the KEGG pathway of their KEGG reaction, so a group may be only a fragment of its pathway. Arrows are two-way because the pipeline did not curate directions.

- H(+) + UDP-N-acetylmuramoyl-L-alanyl-D-glutamyl-6-carboxy-L-lysyl-D-alanyl-D-alanine + ADP + phosphate <=> UDP-N-acetylmuramoyl-L-alanyl-D-gamma-glutamyl-meso-2,6-diaminoheptanedioate(4-) + ATP + D-alanyl-D-alanine in the intracellular. UDP-N-acetylmuramoyl-L-alanyl-D-glutamyl-meso-2,6-diaminoheptanedioate:D-alanyl-D-alanine ligase(ADP-forming) (EC 6.3.2.10, 6.3.2.15), encoded by Ththe16_1089. KEGG R04617.
- H(+) + D-alanyl-D-alanine + ADP + phosphate <=> 2 D-alanine zwitterion + ATP in the intracellular. D-alanine:D-alanine ligase (ADP-forming) (EC 6.3.2.4), encoded by Ththe16_1607. KEGG R01150.
- H(+) + ADP + UDP-N-acetyl-alpha-D-muramoyl-L-alanyl-gamma-D-glutamyl-L-lysyl-D-alanyl-D-alanine + phosphate <=> ATP + D-alanyl-D-alanine + UDP-N-acetylmuramoyl-L-alanyl-D-gamma-glutamyl-L-lysine(3-) in the intracellular. UDP-N-acetylmuramoyl-L-alanyl-D-glutamyl-L-lysine:alanyl-D-alanine ligase (ADP-forming) (EC 6.3.2.10), encoded by Ththe16_1089. KEGG R04573.
- H(+) + UDP-N-acetylmuramoyl-L-alanyl-D-gamma-glutamyl-meso-2,6-diaminoheptanedioate(4-) + ADP + phosphate <=> ATP + meso-2,6-diaminopimelic acid dizwitterion + UDP-N-acetylmuramoyl-L-alanyl-D-glutamate(4-) in the intracellular. UDP-N-acetylmuramoyl-L-alanyl-D-glutamate:(L)-meso-2,6-diaminoheptanedioate gamma-ligase (ADP-forming) (EC 6.3.2.13), encoded by Ththe16_0285. KEGG R02788.
- H(+) + ADP + phosphate + UDP-N-acetylmuramoyl-L-alanyl-D-glutamate(4-) <=> UDP-N-acetylmuramoyl-L-alaninate(3-) + ATP + D-glutamate in the intracellular. UDP-N-acetylmuramoyl-L-alanine:D-glutamate ligase(ADP-forming) (EC 6.3.2.9), encoded by Ththe16_1092. KEGG R02783.
- H(+) + UDP-N-acetylmuramoyl-L-alaninate(3-) + ADP + phosphate <=> ATP + L-alanine zwitterion + UDP-N-acetyl-alpha-D-muramate in the intracellular. UDP-N-acetylmuramate:L-alanine ligase (ADP-forming) (EC 6.3.2.8), encoded by Ththe16_1095. KEGG R03193.
- H(+) + NADH(2-) + UDP-N-acetyl-3-O-(1-carboxylatovinyl)-alpha-D-glucosamine <=> UDP-N-acetyl-alpha-D-muramate + NAD(+) in the intracellular. UDP-N-acetylmuramate:NADP+ oxidoreductase (EC 1.1.1.158), encoded by Ththe16_1096. KEGG R03191.
- H(+) + UDP-N-acetyl-3-O-(1-carboxylatovinyl)-alpha-D-glucosamine + NADPH <=> NADP(+) + UDP-N-acetyl-alpha-D-muramate in the intracellular. UDP-N-acetylmuramate:NADP+ oxidoreductase (EC 1.1.1.158), encoded by Ththe16_1096. KEGG R03192.
- H2O + Undecaprenyl diphosphate <=> H(+) + ditrans,octacis-undecaprenyl phosphate + phosphate in the intracellular. undecaprenyl-diphosphate phosphohydrolase (EC 3.6.1.27), encoded by Ththe16_0217. KEGG R05627.
- undecaprenyldiphosphonato-N-acetylmuramoyl-L-alanyl-D-gamma-glutamyl-L-lysyl-D-alanyl-D-alanine + UMP(2-) <=> UDP-N-acetyl-alpha-D-muramoyl-L-alanyl-gamma-D-glutamyl-L-lysyl-D-alanyl-D-alanine + ditrans,octacis-undecaprenyl phosphate in the intracellular. UDPMurAc(oyl-L-Ala-D-gamma-Glu-L-Lys-D-Ala-D-Ala):undecaprenyl-phosphate phospho-N-acetylmuramoyl-pentapeptide-transferase (EC 2.7.8.13), encoded by Ththe16_1091. KEGG R05629.
- UDP-N-acetylmuramoyl-L-alanyl-D-glutamyl-6-carboxy-L-lysyl-D-alanyl-D-alanine + ditrans,octacis-undecaprenyl phosphate <=> N-acetylmuramoyl-L-alanyl-D-glutamyl-meso-2,6-diaminopimelyl-D-alanyl-D-alanine-diphosphoundecaprenol + UMP(2-) in the intracellular. UDP-N-acetylmuramoyl-L-alanyl-gamma-D-glutamyl-meso-2,6-diaminopimeloyl-D-alanyl-D-alanine:undecaprenyl-phosphate phospho-N-acetylmuramoyl-pentapeptide-transferase (EC 2.7.8.13), encoded by Ththe16_1091. KEGG R05630.
- H(+) + N-acetylmuramoyl-L-alanyl-D-glutamyl-meso-2,6-diaminopimelyl-D-alanyl-D-alanine-diphosphoundecaprenyl-N-acetylglucosamine + UDP <=> N-acetylmuramoyl-L-alanyl-D-glutamyl-meso-2,6-diaminopimelyl-D-alanyl-D-alanine-diphosphoundecaprenol + UDP-N-acetyl-alpha-D-glucosamine(2-) in the intracellular. UDP-N-acetyl-D-glucosamine:undecaprenyl-diphospho-N-acetylmuramoyl-L-alanyl-gamma-D-glutamyl-meso-2,6-diaminopimeloyl-D-alanyl-D-alanine 4-beta-N-acetylglucosaminlytransferase (EC 2.4.1.227), encoded by Ththe16_1094. KEGG R05032, R06174.
- UDP-N-acetyl-alpha-D-glucosamine(2-) + phosphoenolpyruvate <=> UDP-N-acetyl-3-O-(1-carboxylatovinyl)-alpha-D-glucosamine + phosphate in the intracellular. Phosphoenolpyruvate:UDP-N-acetyl-D-glucosamine 1-carboxyvinyl-transferase (EC 2.5.1.7), encoded by Ththe16_0246. KEGG R00660.
- H(+) + undecaprenyldiphosphonato-N-acetyl-(N-acetylglucosaminyl)muramoyl-L-alanyl-gamma-D-glutamyl-L-lysyl-D-alanyl-D-alanine + UDP <=> undecaprenyldiphosphonato-N-acetylmuramoyl-L-alanyl-D-gamma-glutamyl-L-lysyl-D-alanyl-D-alanine + UDP-N-acetyl-alpha-D-glucosamine(2-) in the intracellular. UDP-N-acetyl-D-glucosamine:N-acetyl-alpha-D-muramyl(oyl-L-Ala-gamma-D-Glu-L-Lys-D-Ala-D-Ala)-diphosphoundecaprenol 4-beta-N-acetylglucosaminlytransferase (EC 2.4.1.227), encoded by Ththe16_1094. KEGG R05662, R06173.

Genes: Ththe16_1089, Ththe16_0285, Ththe16_1095, Ththe16_1092, Ththe16_1607, Ththe16_0246, Ththe16_1096, Ththe16_0217, Ththe16_1094, Ththe16_1091